# De Novo Triacylglycerol Biosynthesis TG(i-20:0/18:0/a-15:0) (SMP0040054, PW040958)

Organism: Homo sapiens
Category: Metabolic

## Reactions and transport
1. NADH + Dihydroxyacetone phosphate + Hydrogen Ion => NAD + Glycerol 3-phosphate; enzyme: Glycerol-3-phosphate dehydrogenase [NAD(+)], cytoplasmic (GPD1)
2. Isoeicosanoyl-CoA + Glycerol 3-phosphate => Coenzyme A + LPA(i-20:0/0:0); enzyme: Glycerol-3-phosphate acyltransferase 1, mitochondrial (GPAM)
3. LPA(i-20:0/0:0) + Stearoyl-CoA => Coenzyme A + PA(i-20:0/18:0); enzyme: 1-acyl-sn-glycerol-3-phosphate acyltransferase alpha (AGPAT1)
4. PA(i-20:0/18:0) + Water => DG(i-20:0/18:0/0:0) + Phosphate; enzyme: Phosphatidate phosphatase LPIN1 (LPIN1)
5. Anteisopentadecanoyl-CoA + DG(i-20:0/18:0/0:0) => Coenzyme A + TG(i-20:0/18:0/a-15:0); enzyme: Diacylglycerol O-acyltransferase 1 (DGAT1)

## Linked pathways
Glycolysis via Dihydroxyacetone phosphate

## Proteins
Glycerol-3-phosphate acyltransferase 1, mitochondrial (GPAM, Q9HCL2); Glycerol-3-phosphate dehydrogenase [NAD(+)], cytoplasmic (GPD1, P21695); 1-acyl-sn-glycerol-3-phosphate acyltransferase alpha (AGPAT1, Q99943); Diacylglycerol O-acyltransferase 1 (DGAT1, O75907); Phosphatidate phosphatase LPIN1 (LPIN1, Q14693)

## Metabolites
Anteisopentadecanoyl-CoA; Coenzyme A; DG(i-20:0/18:0/0:0); Dihydroxyacetone phosphate; Glycerol 3-phosphate; Hydrogen Ion; Isoeicosanoyl-CoA; LPA(i-20:0/0:0); NAD; NADH; PA(i-20:0/18:0); Phosphate; Stearoyl-CoA; TG(i-20:0/18:0/a-15:0); Water

## Summary
A triglyceride (TG, triacylglycerol, TAG, or triacylglyceride) is an ester derived from glycerol and three fatty acids. Triglycerides are the main constituents of body fat in humans and other animals, as well as vegetable fat. They are also present in the blood to enable the bidirectional transference of adipose fat and blood glucose from the liver, and are a major component of human skin oils. (Wikipedia) De novo biosynthesis of triglycerides is also known as the phosphatidic acid pathway, and it is mainly associated with the liver and adipose tissue. All membrane-localized enzymes are coloured dark green in the image. First, dihydroxyacetone phosphate (or glycerone phosphate) from glycolysis is used by the cytosolic enzyme glycerol-3-phosphate dehydrogenase [NAD(+)] to synthesize sn-glycerol 3-phosphate. Second, the mitochondrial outer membrane enzyme glycerol-3-phosphate acyltransferase esterifies an acyl-group to the sn-1 position of sn-glycerol 3-phosphate to form 1-acyl-sn-glycerol 3-phosphate (lysophosphatidic acid or LPA). The next three steps are localized to the endoplasmic reticulum membrane. The enzyme 1-acyl-sn-glycerol-3-phosphate acyltransferase converts LPA into phosphatidic acid (1,2-diacyl-sn-glycerol 3-phosphate) by esterifying an acyl-group to the sn-2 position of the glycerol backbone. Next, magnesium-dependent phosphatidate phosphatase catalyzes the conversion of phosphatidic acid into diacylglycerol. Last, the enzyme diacylglycerol O-acyltransferase synthesizes triacylglycerol from diacylglycerol and a fatty acyl-CoA.

## References
PMID 18238778, PMID 21873652, PMID 16214399, PMID 8944226, PMID 24549054, PMID 7772607, PMID 14702039, PMID 17974005